One subsystem of HOT1A3_carveme_annotations_nogap_model_SEED_model (wosnat/HOT1A3-model), a genome-scale metabolic model of an organism or community that the file does not name: 6 reactions and 8 genes.
The model file names no subsystems; reactions are grouped by the subsystem or pathway that their identifiers have in BiGG, VMH, KEGG or MetaCyc, so a group may be only a fragment of its pathway.

- UDP-glucose ⇌ UDP-galactose in the cytosol_0. UDPglucose 4-epimerase (EC 5.1.3.2), encoded by ACZ81_RS05135 or ACZ81_RS04670 or ACZ81_RS06850.
- UDP-glucose + D-Galactose 1-phosphate ⇌ UDP-galactose + Glucose-1-phosphate in the cytosol_0. UDPglucose:alpha-D-galactose-1-phosphate uridylyltransferase (EC 2.7.7.12), encoded by ACZ81_RS00970.
- H2O + Melibiose ⇌ D-Glucose + Galactose in the cytosol_0. melibiose galactohydrolase (EC 3.2.1.22), encoded by ACZ81_RS01000.
- ATP + Galactose → ADP + H+ + D-Galactose 1-phosphate in the cytosol_0. ATP:D-galactose 1-phosphotransferase (EC 2.7.1.6), encoded by ACZ81_RS00975.
- H2O + Melitose → Sucrose + Galactose in the cytosol_0. Raffinose galactohydrolase (EC 3.2.1.22), encoded by ACZ81_RS01000.
- H2O + Sucrose → D-Glucose + D-Fructose in the cytosol_0. sucrose glucohydrolase (EC 3.2.1.10, 3.2.1.20, 3.2.1.48), encoded by ACZ81_RS09865 or ACZ81_RS12660.

Subsystem: Galactose metabolism